L-rhamnose degradation II in an organism or community that the file does not name
Subsystem of Generated from BioCyc Pathway/Genome Database (bioasp/shogen), a genome-scale metabolic model of an organism or community that the file does not name. It holds 3 reactions.
The model file names no subsystems; reactions are grouped by the subsystem or pathway that their identifiers have in BiGG, VMH, KEGG or MetaCyc, so a group may be only a fragment of its pathway.

- L-rhamnose: C6H12O5 <=> L-rhamnofuranose: C6H12O5 in the CCO-CYTOSOL. rxn01762, no gene assigned.
- L-rhamnonate: C6H11O6 <=> 2-keto-3-deoxy-L-rhamnonate: C6H9O5 + H2O: H2O in the CCO-CYTOSOL. L-Rhamnonate hydro-lyase, no gene assigned.
- 2-keto-3-deoxy-L-rhamnonate: C6H9O5 <=> pyruvate: C3H3O3 + L-lactaldehyde: C3H6O2 in the CCO-CYTOSOL. rxn01619, no gene assigned.